Pathway: Biosynthesis of secondary metabolites - Croceimicrobium hydrocarbonivorans (part 1 of 2)
KEGG pathway chyd01110
Organism: Croceimicrobium hydrocarbonivorans (Prokaryotes > Bacteria > Bacteroidota > Croceimicrobium)
Projected from a reference pathway through KEGG orthologs, so not all of it need apply to this organism.
Class: Pathway map

Heme biosynthesis, plants and bacteria, glutamate => heme (module M00121, complete in this genome):
1. L-Glutamate <=> L-Glutamyl-tRNA(Glu). tRNA(Glu) + L-Glutamate + ATP <=> L-Glutamyl-tRNA(Glu) + Diphosphate + AMP (R05578, EC 6.1.1.17). Catalysed by glutamyl-tRNA synthetase: H4K34_08370.
2. L-Glutamyl-tRNA(Glu) <=> (S)-4-Amino-5-oxopentanoate. L-Glutamyl-tRNA(Glu) + NADPH + H+ <=> (S)-4-Amino-5-oxopentanoate + tRNA(Glu) + NADP+ (R04109, EC 1.2.1.70). Catalysed by glutamyl-tRNA reductase: hemA (H4K34_03485).
3. (S)-4-Amino-5-oxopentanoate <=> 5-Aminolevulinate. 5-Aminolevulinate <=> (S)-4-Amino-5-oxopentanoate (R02272, EC 5.4.3.8). Catalysed by glutamate-1-semialdehyde 2,1-aminomutase: hemL (H4K34_03520).
4. 5-Aminolevulinate <=> Porphobilinogen. 2 5-Aminolevulinate <=> Porphobilinogen + 2 H2O (R00036, EC 4.2.1.24). Catalysed by porphobilinogen synthase: hemB (H4K34_03510).
5. Porphobilinogen <=> Hydroxymethylbilane. 4 Porphobilinogen + H2O <=> Hydroxymethylbilane + 4 Ammonia (R00084, EC 2.5.1.61). Catalysed by hydroxymethylbilane synthase: hemC (H4K34_03490).
6. Hydroxymethylbilane <=> Uroporphyrinogen III. Hydroxymethylbilane <=> Uroporphyrinogen III + H2O (R03165, EC 4.2.1.75). Catalysed by uroporphyrinogen-III synthase: H4K34_03495, H4K34_10420.
7. Uroporphyrinogen III <=> Coproporphyrinogen III. Uroporphyrinogen III <=> Coproporphyrinogen III + 4 CO2 (R03197, EC 4.1.1.37). Catalysed by uroporphyrinogen decarboxylase: hemE (H4K34_03500).
8. Coproporphyrinogen III <=> Protoporphyrinogen IX. Coproporphyrinogen III + Oxygen <=> Protoporphyrinogen IX + 2 CO2 + 2 H2O (R03220, EC 1.3.3.3). Catalysed by coproporphyrinogen III oxidase: hemF (H4K34_03505). Alternatively: Coproporphyrinogen III + 2 S-Adenosyl-L-methionine <=> Protoporphyrinogen IX + 2 CO2 + 2 L-Methionine + 2 5'-Deoxyadenosine (R06895, EC 1.3.98.3). Catalysed by oxygen-independent coproporphyrinogen III oxidase: hemN (H4K34_06880).
9. Protoporphyrinogen IX => Protoporphyrin. Protoporphyrinogen IX + 3 Acceptor <=> Protoporphyrin + 3 Reduced acceptor (R12605, EC 1.3.99.-). Catalysed by protoporphyrinogen IX oxidase: hemJ (H4K34_06885).
10. Protoporphyrin <=> Heme. Protoporphyrin + Fe2+ <=> Heme + 2 H+ (R00310, EC 4.98.1.1). Catalysed by protoporphyrin/coproporphyrin ferrochelatase: hemH (H4K34_03475).

Glyoxylate cycle (module M00012, complete in this genome):
1. Acetyl-CoA + Oxaloacetate <=> Citrate. Citrate + CoA <=> Acetyl-CoA + H2O + Oxaloacetate (R00351, EC 2.3.3.1). Catalysed by citrate synthase: H4K34_13395.
2. Citrate <=> cis-Aconitate. Citrate <=> cis-Aconitate + H2O (R01325, EC 4.2.1.3). Catalysed by aconitate hydratase: H4K34_14025.
3. cis-Aconitate <=> Isocitrate. Isocitrate <=> cis-Aconitate + H2O (R01900, EC 4.2.1.3). Catalysed by aconitate hydratase: H4K34_14025.
4. Isocitrate <=> Glyoxylate. Isocitrate <=> Succinate + Glyoxylate (R00479, EC 4.1.3.1). Catalysed by isocitrate/methylisocitrate lyase: aceA (H4K34_13780).
5. Acetyl-CoA + Glyoxylate <=> (S)-Malate. (S)-Malate + CoA <=> Acetyl-CoA + H2O + Glyoxylate (R00472, EC 2.3.3.9). Catalysed by malate synthase: aceB (H4K34_13775).
6. (S)-Malate <=> Oxaloacetate. (S)-Malate + NAD+ <=> Oxaloacetate + NADH + H+ (R00342, EC 1.1.1.37). Catalysed by malate dehydrogenase: mdh (H4K34_15410).

Lycopene biosynthesis, geranylgeranyl-PP => lycopene (module M00097, complete in this genome):
1. Geranylgeranyl diphosphate <=> Prephytoene diphosphate. 2 Geranylgeranyl diphosphate <=> Diphosphate + Prephytoene diphosphate (R02065, EC 2.5.1.32). Catalysed by 15-cis-phytoene synthase: H4K34_01080.
2. Prephytoene diphosphate <=> 15-cis-Phytoene. Prephytoene diphosphate <=> Diphosphate + 15-cis-Phytoene (R04218, EC 2.5.1.32). Catalysed by 15-cis-phytoene synthase: H4K34_01080.
3. 15-cis-Phytoene <=> 15,9'-dicis-Phytofluene. Reaction R09653. No gene is listed for this step.
4. 15,9'-dicis-Phytofluene <=> 9,15,9'-tricis-zeta-Carotene. Reaction R09654. No gene is listed for this step.
5. 9,15,9'-tricis-zeta-Carotene <=> 9,9'-dicis-zeta-Carotene. Reaction R09655. No gene is listed for this step.
6. 9,9'-dicis-zeta-Carotene <=> 7,9,9'-tricis-Neurosporene. Reaction R09656. No gene is listed for this step.
7. 7,9,9'-tricis-Neurosporene <=> 7,9,7',9'-tetracis-Lycopene. Reaction R09658. No gene is listed for this step.
8. 7,9,7',9'-tetracis-Lycopene <=> Lycopene. Reaction R07512. No gene is listed for this step.
9. From the product of step 2: 15-cis-Phytoene <=> all-trans-Phytofluene. 15-cis-Phytoene + Acceptor <=> all-trans-Phytofluene + Reduced acceptor (R09692, EC 1.3.99.28, 1.3.99.29, 1.3.99.31). Catalysed by phytoene desaturase: crtI (H4K34_01085).
10. all-trans-Phytofluene <=> all-trans-zeta-Carotene. all-trans-Phytofluene + Acceptor <=> all-trans-zeta-Carotene + Reduced acceptor (R04787, EC 1.3.99.28, 1.3.99.29, 1.3.99.31). Catalysed by phytoene desaturase: crtI.
11. all-trans-zeta-Carotene <=> all-trans-Neurosporene. all-trans-zeta-Carotene + Reduced acceptor + Oxygen <=> all-trans-Neurosporene + 2 H2O + Acceptor (R04798, EC 1.3.99.26, 1.3.99.28, 1.3.99.31). Catalysed by phytoene desaturase: crtI.
12. all-trans-Neurosporene <=> Lycopene. all-trans-Neurosporene + Reduced acceptor + Oxygen <=> Lycopene + Acceptor + 2 H2O (R04800, EC 1.3.99.26, 1.3.99.31). Catalysed by phytoene desaturase: crtI.

dTDP-L-Rha biosynthesis, Glc-1P => dTDP-L-Rha (module M00793, complete in this genome):
1. D-Glucose 1-phosphate <=> dTDP-glucose. dTTP + D-Glucose 1-phosphate <=> Diphosphate + dTDP-glucose (R02328, EC 2.7.7.24). Catalysed by glucose-1-phosphate thymidylyltransferase: rfbA (H4K34_02660), rfbA (H4K34_06445), H4K34_08705.
2. dTDP-glucose <=> dTDP-4-oxo-6-deoxy-D-glucose. dTDP-glucose <=> dTDP-4-oxo-6-deoxy-D-glucose + H2O (R06513, EC 4.2.1.46). Catalysed by dTDP-glucose 4,6-dehydratase: H4K34_12020, rfbB (H4K34_12030).
3. dTDP-4-oxo-6-deoxy-D-glucose <=> dTDP-4-dehydro-beta-L-rhamnose (R06514, EC 5.1.3.13). Catalysed by dTDP-4-dehydrorhamnose 3,5-epimerase: rfbC (H4K34_01930).
4. dTDP-4-dehydro-beta-L-rhamnose <=> dTDP-L-rhamnose. dTDP-L-rhamnose + NADP+ <=> dTDP-4-dehydro-beta-L-rhamnose + NADPH + H+ (R02777, EC 1.1.1.133). Catalysed by dTDP-4-dehydrorhamnose reductase: H4K34_02770.

Zeaxanthin biosynthesis, lycopene => beta-carotene => zeaxanthin (module M01045, complete in this genome):
1. Lycopene <=> gamma-Carotene (R05341, EC 5.5.1.19). Catalysed by lycopene beta-cyclase: H4K34_16380.
2. gamma-Carotene <=> beta-Carotene (R03824, EC 5.5.1.19). Catalysed by lycopene beta-cyclase: H4K34_16380.
3. beta-Carotene <=> beta-Cryptoxanthin. beta-Carotene + 2 Reduced ferredoxin + H+ + Oxygen <=> beta-Cryptoxanthin + 2 Oxidized ferredoxin + H2O (R07558, EC 1.14.15.24). Catalysed by beta-carotene 3-hydroxylase: H4K34_00080.
4. beta-Cryptoxanthin <=> Zeaxanthin. beta-Cryptoxanthin + 2 Reduced ferredoxin + H+ + Oxygen <=> Zeaxanthin + 2 Oxidized ferredoxin + H2O (R07559, EC 1.14.15.24). Catalysed by beta-carotene 3-hydroxylase: H4K34_00080.

C10-C20 isoprenoid biosynthesis, bacteria (module M00364, complete in this genome):
1. Dimethylallyl diphosphate + Isopentenyl diphosphate <=> Geranyl diphosphate. Dimethylallyl diphosphate + Isopentenyl diphosphate <=> Diphosphate + Geranyl diphosphate (R01658, EC 2.5.1.1). Catalysed by geranylgeranyl diphosphate synthase, type II: H4K34_06450.
2. Geranyl diphosphate + Isopentenyl diphosphate <=> trans,trans-Farnesyl diphosphate. Geranyl diphosphate + Isopentenyl diphosphate <=> Diphosphate + trans,trans-Farnesyl diphosphate (R02003, EC 2.5.1.10). Catalysed by geranylgeranyl diphosphate synthase, type II: H4K34_06450.
3. trans,trans-Farnesyl diphosphate + Isopentenyl diphosphate <=> Geranylgeranyl diphosphate. trans,trans-Farnesyl diphosphate + Isopentenyl diphosphate <=> Diphosphate + Geranylgeranyl diphosphate (R02061, EC 2.5.1.29). Catalysed by geranylgeranyl diphosphate synthase, type II: H4K34_06450.

Riboflavin biosynthesis, plants and bacteria, GTP => riboflavin/FMN/FAD (module M00125, partly present):
1. GTP <=> 2,5-Diamino-6-(5-phospho-D-ribosylamino)pyrimidin-4(3H)-one. GTP + 4 H2O <=> Formate + 2,5-Diamino-6-(5-phospho-D-ribosylamino)pyrimidin-4(3H)-one + 2 Orthophosphate (R00425, EC 3.5.4.25). Catalysed by 3,4-dihydroxy 2-butanone 4-phosphate synthase / GTP cyclohydrolase II: ribB (H4K34_00765).
2. 2,5-Diamino-6-(5-phospho-D-ribosylamino)pyrimidin-4(3H)-one <=> 5-Amino-6-(5'-phosphoribosylamino)uracil. 2,5-Diamino-6-(5-phospho-D-ribosylamino)pyrimidin-4(3H)-one + H2O <=> 5-Amino-6-(5'-phosphoribosylamino)uracil + Ammonia (R03459, EC 3.5.4.26). Catalysed by diaminohydroxyphosphoribosylaminopyrimidine deaminase / 5-amino-6-(5-phosphoribosylamino)uracil reductase: ribD (H4K34_16885).
3. 5-Amino-6-(5'-phosphoribosylamino)uracil <=> 5-Amino-6-(5'-phospho-D-ribitylamino)uracil. 5-Amino-6-(5'-phospho-D-ribitylamino)uracil + NADP+ <=> 5-Amino-6-(5'-phosphoribosylamino)uracil + NADPH + H+ (R03458, EC 1.1.1.193). Catalysed by diaminohydroxyphosphoribosylaminopyrimidine deaminase / 5-amino-6-(5-phosphoribosylamino)uracil reductase: ribD.
4. 5-Amino-6-(5'-phospho-D-ribitylamino)uracil <=> 5-Amino-6-(1-D-ribitylamino)uracil. Reaction R07280. No gene is listed for this step.
5. New starting compound: D-Ribulose 5-phosphate <=> L-3,4-Dihydroxybutan-2-one 4-phosphate. D-Ribulose 5-phosphate <=> L-3,4-Dihydroxybutan-2-one 4-phosphate + Formate (R07281, EC 4.1.99.12). Catalysed by 3,4-dihydroxy 2-butanone 4-phosphate synthase / GTP cyclohydrolase II: ribB.
6. 5-Amino-6-(1-D-ribitylamino)uracil + L-3,4-Dihydroxybutan-2-one 4-phosphate <=> 6,7-Dimethyl-8-(D-ribityl)lumazine. 5-Amino-6-(1-D-ribitylamino)uracil + L-3,4-Dihydroxybutan-2-one 4-phosphate <=> 6,7-Dimethyl-8-(D-ribityl)lumazine + 2 H2O + Orthophosphate (R04457, EC 2.5.1.78). Catalysed by 6,7-dimethyl-8-ribityllumazine synthase: H4K34_14190.
7. 6,7-Dimethyl-8-(D-ribityl)lumazine <=> Riboflavin. 2 6,7-Dimethyl-8-(D-ribityl)lumazine <=> Riboflavin + 5-Amino-6-(1-D-ribitylamino)uracil (R00066, EC 2.5.1.9). Catalysed by riboflavin synthase: H4K34_07765.
8. Riboflavin <=> FMN. ATP + Riboflavin <=> ADP + FMN (R00549, EC 2.7.1.26). Catalysed by riboflavin kinase / FMN adenylyltransferase: H4K34_11625.
9. FMN <=> FAD. ATP + FMN <=> Diphosphate + FAD (R00161, EC 2.7.7.2). Catalysed by riboflavin kinase / FMN adenylyltransferase: H4K34_11625.

Lysine biosynthesis, DAP aminotransferase pathway, aspartate => lysine (module M00527, partly present):
1. L-Aspartate <=> 4-Phospho-L-aspartate. ATP + L-Aspartate <=> ADP + 4-Phospho-L-aspartate (R00480, EC 2.7.2.4). Catalysed by aspartate kinase: H4K34_03940.
2. 4-Phospho-L-aspartate <=> L-Aspartate 4-semialdehyde. L-Aspartate 4-semialdehyde + Orthophosphate + NADP+ <=> 4-Phospho-L-aspartate + NADPH + H+ (R02291, EC 1.2.1.11). Catalysed by aspartate-semialdehyde dehydrogenase: H4K34_08940.
3. L-Aspartate 4-semialdehyde <=> (2S,4S)-4-Hydroxy-2,3,4,5-tetrahydrodipicolinate. L-Aspartate 4-semialdehyde + Pyruvate <=> (2S,4S)-4-Hydroxy-2,3,4,5-tetrahydrodipicolinate + H2O (R10147, EC 4.3.3.7). Catalysed by 4-hydroxy-tetrahydrodipicolinate synthase: H4K34_17200.
4. (2S,4S)-4-Hydroxy-2,3,4,5-tetrahydrodipicolinate <=> 2,3,4,5-Tetrahydrodipicolinate. 2,3,4,5-Tetrahydrodipicolinate + NAD+ + H2O <=> (2S,4S)-4-Hydroxy-2,3,4,5-tetrahydrodipicolinate + NADH + H+ (R04198, EC 1.17.1.8). Catalysed by 4-hydroxy-tetrahydrodipicolinate reductase: dapB (H4K34_16680). Alternatively: 2,3,4,5-Tetrahydrodipicolinate + NADP+ + H2O <=> (2S,4S)-4-Hydroxy-2,3,4,5-tetrahydrodipicolinate + NADPH + H+ (R04199, EC 1.17.1.8). Catalysed by 4-hydroxy-tetrahydrodipicolinate reductase: dapB.
5. 2,3,4,5-Tetrahydrodipicolinate <=> LL-2,6-Diaminoheptanedioate. Reaction R07613. No gene is listed for this step.
6. LL-2,6-Diaminoheptanedioate <=> meso-2,6-Diaminoheptanedioate (R02735, EC 5.1.1.7). Catalysed by diaminopimelate epimerase: H4K34_14705.
7. meso-2,6-Diaminoheptanedioate <=> L-Lysine. meso-2,6-Diaminoheptanedioate <=> L-Lysine + CO2 (R00451, EC 4.1.1.20). Catalysed by diaminopimelate decarboxylase: lysA (H4K34_03955).

Menaquinone biosynthesis, chorismate (+ polyprenyl-PP) => menaquinol (module M00116, partly present):
1. Chorismate <=> Isochorismate (R01717, EC 5.4.4.2). Catalysed by isochorismate synthase: H4K34_15480.
2. Isochorismate <=> 2-Succinyl-5-enolpyruvyl-6-hydroxy-3-cyclohexene-1-carboxylate. Isochorismate + 2-Oxoglutarate <=> 2-Succinyl-5-enolpyruvyl-6-hydroxy-3-cyclohexene-1-carboxylate + CO2 (R08165, EC 2.2.1.9). Catalysed by 2-succinyl-5-enolpyruvyl-6-hydroxy-3-cyclohexene-1-carboxylate synthase: menD (H4K34_15485).
3. 2-Succinyl-5-enolpyruvyl-6-hydroxy-3-cyclohexene-1-carboxylate <=> (1R,6R)-6-Hydroxy-2-succinylcyclohexa-2,4-diene-1-carboxylate. Reaction R08166. No gene is listed for this step.
4. (1R,6R)-6-Hydroxy-2-succinylcyclohexa-2,4-diene-1-carboxylate <=> 2-Succinylbenzoate. Reaction R04031. No gene is listed for this step.
5. 2-Succinylbenzoate <=> 2-Succinylbenzoyl-CoA. ATP + 2-Succinylbenzoate + CoA <=> AMP + Diphosphate + 2-Succinylbenzoyl-CoA (R04030, EC 6.2.1.26). Catalysed by o-succinylbenzoate---CoA ligase: H4K34_15510.
6. 2-Succinylbenzoyl-CoA <=> 1,4-Dihydroxy-2-naphthoyl-CoA. 2-Succinylbenzoyl-CoA <=> 1,4-Dihydroxy-2-naphthoyl-CoA + H2O (R07263, EC 4.1.3.36). Catalysed by naphthoate synthase: H4K34_07550.
7. 1,4-Dihydroxy-2-naphthoyl-CoA <=> 1,4-Dihydroxy-2-naphthoate. 1,4-Dihydroxy-2-naphthoyl-CoA + H2O <=> 1,4-Dihydroxy-2-naphthoate + CoA (R07262, EC 3.1.2.28). Catalysed by 1,4-dihydroxy-2-naphthoyl-CoA hydrolase: H4K34_15475.
8. 1,4-Dihydroxy-2-naphthoate + all-trans-Polyprenyl diphosphate <=> Demethylmenaquinol. all-trans-Polyprenyl diphosphate + 1,4-Dihydroxy-2-naphthoate <=> Demethylmenaquinol + Diphosphate + CO2 (R10757, EC 2.5.1.74). Catalysed by 1,4-dihydroxy-2-naphthoate polyprenyltransferase: menA (H4K34_15500).
9. Demethylmenaquinol <=> Menaquinol. Demethylmenaquinol + S-Adenosyl-L-methionine <=> Menaquinol + S-Adenosyl-L-homocysteine (R09736, EC 2.1.1.163). Catalysed by demethylmenaquinone methyltransferase / 2-methoxy-6-polyprenyl-1,4-benzoquinol methylase: ubiE (H4K34_03170).

C5 isoprenoid biosynthesis, mevalonate pathway (module M00095, partly present):
1. Acetyl-CoA <=> Acetoacetyl-CoA. 2 Acetyl-CoA <=> CoA + Acetoacetyl-CoA (R00238, EC 2.3.1.16, 2.3.1.9). Catalysed by acetyl-CoA C-acetyltransferase: H4K34_01330; acetyl-CoA acyltransferase: H4K34_12815.
2. Acetoacetyl-CoA + Acetyl-CoA <=> (S)-3-Hydroxy-3-methylglutaryl-CoA. (S)-3-Hydroxy-3-methylglutaryl-CoA + CoA <=> Acetyl-CoA + H2O + Acetoacetyl-CoA (R01978, EC 2.3.3.10). Catalysed by hydroxymethylglutaryl-CoA synthase: H4K34_10110.
3. (S)-3-Hydroxy-3-methylglutaryl-CoA <=> (R)-Mevalonate. (R)-Mevalonate + CoA + 2 NADP+ <=> (S)-3-Hydroxy-3-methylglutaryl-CoA + 2 NADPH + 2 H+ (R02082, EC 1.1.1.34). Catalysed by hydroxymethylglutaryl-CoA reductase (NADPH): H4K34_00225.
4. (R)-Mevalonate <=> (R)-5-Phosphomevalonate. ATP + (R)-Mevalonate <=> ADP + (R)-5-Phosphomevalonate (R02245, EC 2.7.1.36). Catalysed by mevalonate kinase: H4K34_10915.
5. (R)-5-Phosphomevalonate <=> (R)-5-Diphosphomevalonate. Reaction R03245. No gene is listed for this step.
6. (R)-5-Diphosphomevalonate <=> Isopentenyl diphosphate. ATP + (R)-5-Diphosphomevalonate <=> ADP + Orthophosphate + Isopentenyl diphosphate + CO2 (R01121, EC 4.1.1.33). Catalysed by diphosphomevalonate decarboxylase: H4K34_10920.
7. Isopentenyl diphosphate <=> Dimethylallyl diphosphate (R01123, EC 5.3.3.2). Catalysed by isopentenyl-diphosphate Delta-isomerase: idi (H4K34_01075).

Shikimate pathway, phosphoenolpyruvate + erythrose-4P => chorismate (module M00022, partly present):
1. Phosphoenolpyruvate + D-Erythrose 4-phosphate <=> 2-Dehydro-3-deoxy-D-arabino-heptonate 7-phosphate. Reaction R01826. No gene is listed for this step.
2. 2-Dehydro-3-deoxy-D-arabino-heptonate 7-phosphate <=> 3-Dehydroquinate. 2-Dehydro-3-deoxy-D-arabino-heptonate 7-phosphate <=> 3-Dehydroquinate + Orthophosphate (R03083, EC 4.2.3.4). Catalysed by 3-dehydroquinate synthase: aroB (H4K34_05610).
3. 3-Dehydroquinate <=> 3-Dehydroshikimate. 3-Dehydroquinate <=> 3-Dehydroshikimate + H2O (R03084, EC 4.2.1.10). Catalysed by 3-dehydroquinate dehydratase II: aroQ (H4K34_14610).
4. 3-Dehydroshikimate <=> Shikimate. Reaction R02413. No gene is listed for this step.
5. Shikimate <=> Shikimate 3-phosphate. ATP + Shikimate <=> ADP + Shikimate 3-phosphate (R02412, EC 2.7.1.71). Catalysed by shikimate kinase: H4K34_17140.
6. Shikimate 3-phosphate <=> 5-O-(1-Carboxyvinyl)-3-phosphoshikimate. Phosphoenolpyruvate + Shikimate 3-phosphate <=> Orthophosphate + 5-O-(1-Carboxyvinyl)-3-phosphoshikimate (R03460, EC 2.5.1.19). Catalysed by 3-phosphoshikimate 1-carboxyvinyltransferase: H4K34_05605.
7. 5-O-(1-Carboxyvinyl)-3-phosphoshikimate <=> Chorismate. 5-O-(1-Carboxyvinyl)-3-phosphoshikimate <=> Chorismate + Orthophosphate (R01714, EC 4.2.3.5). Catalysed by chorismate synthase: aroC (H4K34_00495).

Pantothenate biosynthesis, valine/L-aspartate => pantothenate (module M00119, partly present):
1. L-Valine <=> 3-Methyl-2-oxobutanoic acid. L-Valine + 2-Oxoglutarate <=> 3-Methyl-2-oxobutanoic acid + L-Glutamate (R01214, EC 2.6.1.42). Catalysed by branched-chain amino acid aminotransferase: H4K34_13490, H4K34_13810, H4K34_16930.
2. 3-Methyl-2-oxobutanoic acid <=> 2-Dehydropantoate. 5,10-Methylenetetrahydrofolate + 3-Methyl-2-oxobutanoic acid + H2O <=> Tetrahydrofolate + 2-Dehydropantoate (R01226, EC 2.1.2.11). Catalysed by 3-methyl-2-oxobutanoate hydroxymethyltransferase: panB (H4K34_02070).
3. 2-Dehydropantoate <=> (R)-Pantoate. Reaction R02472. No gene is listed for this step.
4. New starting compound: L-Aspartate <=> beta-Alanine. L-Aspartate <=> beta-Alanine + CO2 (R00489, EC 4.1.1.11). Catalysed by aspartate 1-decarboxylase: H4K34_09635; tyrosine decarboxylase / aspartate 1-decarboxylase: H4K34_00630.
5. (R)-Pantoate + beta-Alanine <=> Pantothenate. ATP + (R)-Pantoate + beta-Alanine <=> AMP + Diphosphate + Pantothenate (R02473, EC 6.3.2.1). Catalysed by pantoate--beta-alanine ligase: H4K34_09630.

Threonine biosynthesis, aspartate => homoserine => threonine (module M00018, partly present):
1. L-Aspartate <=> 4-Phospho-L-aspartate. Reaction R00480 (H4K34_03940), as in step 1 of module M00527.
2. 4-Phospho-L-aspartate <=> L-Aspartate 4-semialdehyde. Reaction R02291 (H4K34_08940), as in step 2 of module M00527.
3. L-Aspartate 4-semialdehyde <=> L-Homoserine. L-Homoserine + NAD+ <=> L-Aspartate 4-semialdehyde + NADH + H+ (R01773, EC 1.1.1.3). Catalysed by homoserine dehydrogenase: H4K34_08005. Alternatively: L-Homoserine + NADP+ <=> L-Aspartate 4-semialdehyde + NADPH + H+ (R01775, EC 1.1.1.3). Catalysed by homoserine dehydrogenase: H4K34_08005.
4. L-Homoserine <=> O-Phospho-L-homoserine. Reaction R01771. No gene is listed for this step.
5. O-Phospho-L-homoserine <=> L-Threonine. Reaction R01466. No gene is listed for this step.

Lutein biosynthesis, plants, lycopene => lutein (module M01040, partly present):
1. Lycopene <=> delta-Carotene. Reaction R06963. No gene is listed for this step.
2. delta-Carotene <=> alpha-Carotene (R06962, EC 5.5.1.19). Catalysed by lycopene beta-cyclase: H4K34_16380.
3. alpha-Carotene <=> Zeinoxanthin. alpha-Carotene + 2 Reduced ferredoxin + H+ + Oxygen <=> Zeinoxanthin + 2 Oxidized ferredoxin + H2O (R07530, EC 1.14.15.24). Catalysed by beta-carotene 3-hydroxylase: H4K34_00080.
4. Zeinoxanthin <=> Lutein. Reaction R07531. No gene is listed for this step.

Further reactions:
  3-Oxo-OPC8-CoA <=> OPC6-CoA. OPC6-CoA + Acetyl-CoA <=> CoA + 3-Oxo-OPC8-CoA (R07891, EC 2.3.1.16). Catalysed by acetyl-CoA acyltransferase: H4K34_12815.
  3-Oxo-OPC6-CoA <=> OPC4-CoA. OPC4-CoA + Acetyl-CoA <=> CoA + 3-Oxo-OPC6-CoA (R07895, EC 2.3.1.16). Catalysed by acetyl-CoA acyltransferase: H4K34_12815.
  3-Oxo-OPC4-CoA <=> (+)-7-Isojasmonic acid CoA. (+)-7-Isojasmonic acid CoA + Acetyl-CoA <=> CoA + 3-Oxo-OPC4-CoA (R07899, EC 2.3.1.16). Catalysed by acetyl-CoA acyltransferase: H4K34_12815.
  (S)-3-Hydroxy-3-methylglutaryl-CoA <=> (R)-Mevalonate. (R)-Mevalonate + CoA + 2 NAD+ <=> (S)-3-Hydroxy-3-methylglutaryl-CoA + 2 NADH + 2 H+ (R02081, EC 1.1.1.88). Catalysed by hydroxymethylglutaryl-CoA reductase: H4K34_01010.
  (S)-3-Methyl-2-oxopentanoic acid <=> L-Isoleucine. L-Isoleucine + 2-Oxoglutarate <=> (S)-3-Methyl-2-oxopentanoic acid + L-Glutamate (R02199, EC 2.6.1.42). Catalysed by branched-chain amino acid aminotransferase: H4K34_13490, H4K34_13810, H4K34_16930.
  Glycine <=> L-Serine. 5,10-Methylenetetrahydrofolate + Glycine + H2O <=> Tetrahydrofolate + L-Serine (R00945, EC 2.1.2.1). Catalysed by glycine hydroxymethyltransferase: H4K34_00030.
  Glycine <=> Ammonia. Glycine + Tetrahydrofolate + NAD+ <=> 5,10-Methylenetetrahydrofolate + Ammonia + CO2 + NADH + H+ (R01221, EC 1.4.1.27). Catalysed by glycine cleavage system P protein (glycine dehydrogenase): gcvP (H4K34_05500); dihydrolipoyl dehydrogenase: lpdA (H4K34_00505), lpdA (H4K34_05400); glycine cleavage system T protein (aminomethyltransferase): gcvT (H4K34_01455); glycine cleavage system H protein: gcvH (H4K34_10775).
  2-Methoxy-6-all-trans-polyprenyl-1,4-benzoquinol <=> 5-Methoxy-2-methyl-3-(all-trans-polyprenyl)benzene-1,4-diol. S-Adenosyl-L-methionine + 2-Methoxy-6-all-trans-polyprenyl-1,4-benzoquinol <=> S-Adenosyl-L-homocysteine + 5-Methoxy-2-methyl-3-(all-trans-polyprenyl)benzene-1,4-diol (R09737, EC 2.1.1.201). Catalysed by demethylmenaquinone methyltransferase / 2-methoxy-6-polyprenyl-1,4-benzoquinol methylase: ubiE.
  3,4-Dihydroxy-L-phenylalanine <=> 4,5-seco-Dopa. 3,4-Dihydroxy-L-phenylalanine + Oxygen <=> 4,5-seco-Dopa (R08836, EC 1.13.11.-). Catalysed by 4,5-DOPA dioxygenase extradiol: ygiD (H4K34_00285).
  D-Fructose 6-phosphate <=> D-Mannose 6-phosphate. D-Mannose 6-phosphate <=> D-Fructose 6-phosphate (R00772, EC 5.3.1.8). Catalysed by glucose/mannose-6-phosphate isomerase: H4K34_08795.
  D-Mannose 6-phosphate <=> D-Mannose 1-phosphate (R01818, EC 5.4.2.8). Catalysed by phosphomannomutase: glmM (H4K34_02300).
  D-Mannose 1-phosphate <=> GDP-mannose. GTP + D-Mannose 1-phosphate <=> Diphosphate + GDP-mannose (R00885, EC 2.7.7.13). Catalysed by mannose-1-phosphate guanylyltransferase: H4K34_01045.
  D-Glyceraldehyde 3-phosphate + Pyruvate <=> 1-Deoxy-D-xylulose 5-phosphate. Pyruvate + D-Glyceraldehyde 3-phosphate <=> 1-Deoxy-D-xylulose 5-phosphate + CO2 (R05636, EC 2.2.1.7). Catalysed by 1-deoxy-D-xylulose-5-phosphate synthase: H4K34_07795.
  Anthraniloyl-CoA <=> 2-Methylquinolin-4-ol. Anthraniloyl-CoA + 2 Malonyl-CoA <=> 2-Methylquinolin-4-ol + 3 CO2 + 3 CoA (R12049, EC 2.3.1.-). Catalysed by acyl carrier protein: H4K34_08450.
  L-Methionine <=> S-Adenosyl-L-methionine. Orthophosphate + Diphosphate + S-Adenosyl-L-methionine <=> ATP + L-Methionine + H2O (R00177, EC 2.5.1.6). Catalysed by S-adenosylmethionine synthetase: H4K34_13500.
  ADP-glucose <=> Amylose. ADP-glucose + Amylose <=> ADP + Amylose (R02421, EC 2.4.1.21). Catalysed by starch synthase: H4K34_09625.
  Amylose <=> Starch (R02110, EC 2.4.1.18). Catalysed by 1,4-alpha-glucan branching enzyme: glgB (H4K34_13605).
  Ammonia <=> L-Glutamine. ATP + L-Glutamate + Ammonia <=> ADP + Orthophosphate + L-Glutamine (R00253, EC 6.3.1.2). Catalysed by glutamine synthetase: H4K34_02830.
  L-Glutamine <=> Carbamoyl phosphate. 2 ATP + L-Glutamine + HCO3- + H2O <=> 2 ADP + Orthophosphate + L-Glutamate + Carbamoyl phosphate (R00575, EC 6.3.5.5). Catalysed by carbamoyl-phosphate synthase large subunit: carB (H4K34_02725); carbamoyl-phosphate synthase small subunit: carA (H4K34_13385).
  Chorismate <=> Anthranilate. Chorismate + Ammonia <=> Anthranilate + Pyruvate + H2O (R00985, EC 4.1.3.27). Catalysed by anthranilate synthase component II: H4K34_00515.
  Chorismate <=> Anthranilate. Chorismate + L-Glutamine <=> Anthranilate + Pyruvate + L-Glutamate (R00986, EC 4.1.3.27). Catalysed by anthranilate synthase component II: H4K34_00515.
  Canthaxanthin <=> Phoenicoxanthin. Canthaxanthin + 2 Reduced ferredoxin + H+ + Oxygen <=> Phoenicoxanthin + 2 Oxidized ferredoxin + H2O (R07568, EC 1.14.15.24). Catalysed by beta-carotene 3-hydroxylase: H4K34_00080.
  Phoenicoxanthin <=> Astaxanthin. Phoenicoxanthin + 2 Reduced ferredoxin + H+ + Oxygen <=> Astaxanthin + 2 Oxidized ferredoxin + H2O (R07572, EC 1.14.15.24). Catalysed by beta-carotene 3-hydroxylase: H4K34_00080.
  Chorismate <=> Prephenate (R01715, EC 5.4.99.5). Catalysed by chorismate mutase: H4K34_06295.
  Phenylpyruvate <=> L-Phenylalanine. L-Phenylalanine + 2-Oxoglutarate <=> Phenylpyruvate + L-Glutamate (R00694, EC 2.6.1.1). Catalysed by aspartate aminotransferase: H4K34_03145, H4K34_15085.
  L-Ornithine <=> D-Ornithine (R00672, EC 5.1.1.12). Catalysed by ornithine racemase: H4K34_08260.
  L-Histidine => Hercynine. L-Histidine + 3 S-Adenosyl-L-methionine + H+ <=> Hercynine + 3 S-Adenosyl-L-homocysteine (R01169, EC 2.1.1.44). Catalysed by L-histidine Nalpha-methyltransferase: H4K34_15170.
  trans,trans-Farnesyl diphosphate <=> di-trans,poly-cis-Undecaprenyl diphosphate. trans,trans-Farnesyl diphosphate + 8 Isopentenyl diphosphate <=> di-trans,poly-cis-Undecaprenyl diphosphate + 8 Diphosphate (R06447, EC 2.5.1.31). Catalysed by undecaprenyl diphosphate synthase: H4K34_06140.
  trans,trans-Farnesyl diphosphate <=> all-trans-Octaprenyl diphosphate. trans,trans-Farnesyl diphosphate + 5 Isopentenyl diphosphate <=> all-trans-Octaprenyl diphosphate + 5 Diphosphate (R09248, EC 2.5.1.90). Catalysed by octaprenyl-diphosphate synthase: H4K34_10515.
  Acyl-carrier protein + Malonyl-CoA <=> Malonyl-[acyl-carrier protein]. Malonyl-CoA + Acyl-carrier protein <=> CoA + Malonyl-[acyl-carrier protein] (R01626, EC 2.3.1.39). Catalysed by [acyl-carrier-protein] S-malonyltransferase: fabD (H4K34_10925).
  Acetyl-CoA <=> Malonyl-CoA. ATP + Acetyl-CoA + HCO3- <=> ADP + Orthophosphate + Malonyl-CoA (R00742, EC 6.4.1.2). Catalysed by acetyl-CoA carboxylase, biotin carboxylase subunit: accC (H4K34_07720), accC (H4K34_17735); acetyl-CoA carboxylase carboxyl transferase subunit alpha: H4K34_04235; acetyl-CoA carboxylase carboxyl transferase subunit beta: H4K34_03230; acetyl-CoA carboxylase biotin carboxyl carrier protein: accB (H4K34_07725).
  Acetaldehyde <=> Acetate. Acetaldehyde + NAD+ + H2O <=> Acetate + NADH + H+ (R00710, EC 1.2.1.3). Catalysed by aldehyde dehydrogenase (NAD+): H4K34_06805.
  Acetate <=> Acetyl-CoA. ATP + Acetate + CoA <=> AMP + Diphosphate + Acetyl-CoA (R00235, EC 6.2.1.1). Catalysed by acetyl-CoA synthetase: acs (H4K34_12890).
  Propanoyl-CoA + Acetyl-CoA <=> 2-Methylacetoacetyl-CoA. Propanoyl-CoA + Acetyl-CoA <=> CoA + 2-Methylacetoacetyl-CoA (R00927, EC 2.3.1.16). Catalysed by acetyl-CoA acyltransferase: H4K34_12815.
  Acetaldehyde <=> Acetate. Acetaldehyde + NADP+ + H2O <=> Acetate + NADPH + H+ (R00711, EC 1.2.1.-). Catalysed by aldehyde dehydrogenase: H4K34_12745.
  Malonyl-CoA <=> Dodecanoyl-[acyl-carrier protein]. Malonyl-CoA + Acetyl-CoA <=> Dodecanoyl-[acyl-carrier protein] (R11671). Catalysed by 3-oxoacyl-[acyl-carrier protein] reductase: H4K34_06710, H4K34_09050, fabG (H4K34_18030); enoyl-[acyl-carrier protein] reductase I: H4K34_00530; [acyl-carrier-protein] S-malonyltransferase: fabD.
  L-Aspartate <=> Oxaloacetate. L-Aspartate + 2-Oxoglutarate <=> Oxaloacetate + L-Glutamate (R00355, EC 2.6.1.1). Catalysed by aspartate aminotransferase: H4K34_03145, H4K34_15085.
  Oxaloacetate <=> Phosphoenolpyruvate. ATP + Oxaloacetate <=> ADP + Phosphoenolpyruvate + CO2 (R00341, EC 4.1.1.49). Catalysed by phosphoenolpyruvate carboxykinase (ATP): pckA (H4K34_13535).
  Pyruvate <=> Phosphoenolpyruvate. ATP + Pyruvate <=> ADP + Phosphoenolpyruvate (R00200, EC 2.7.1.40). Catalysed by pyruvate kinase: pyk (H4K34_08430).
  Pyruvate <=> Acetyl-CoA. Pyruvate + CoA + NAD+ <=> Acetyl-CoA + CO2 + NADH + H+ (R00209, EC 1.2.1.104). Catalysed by pyruvate dehydrogenase E1 component subunit alpha: pdhA (H4K34_04370); pyruvate dehydrogenase E1 component subunit beta: H4K34_11855; dihydrolipoyl dehydrogenase: lpdA; pyruvate dehydrogenase E2 component (dihydrolipoyllysine-residue acetyltransferase): H4K34_04365.
